AGORA2 Pseudomonas stutzeri KOS6: Cholesterol metabolism
Organism: Pseudomonas stutzeri KOS6
4 reactions and 3 genes.
Reactions are grouped by the subsystem they have in other AGORA2 strains.

reaction | equation | compartment | EC | gene rule | PMID
DMATT: Dimethylallyltranstransferase | Dimethylallyl diphosphate + Isopentenyl diphosphate -> Geranyl diphosphate + Diphosphate | cytoplasm | 2.5.1.1 | B597_RS31110 and B597_RS31110 and unknown gene and (B597_RS31110 or B597_RS29965) | -
GRTT: Geranyltranstransferase | Geranyl diphosphate + Isopentenyl diphosphate -> Farnesyl diphosphate + Diphosphate | cytoplasm | 2.5.1.10 | (B597_RS29965 or B597_RS31110) and unknown gene and B597_RS31110 and B597_RS31110 | -
FRTT: Farnesyltranstransferase | Farnesyl diphosphate + Isopentenyl diphosphate -> 2-trans,6-trans,10-trans-geranylgeranyl diphosphate(3-) + Diphosphate | cytoplasm | 2.5.1.29 | B597_RS31110 | -
FT: Farnesyltranstransferase (Trans, Trans, Cis-Geranylgeranyl Diphosphate-Generating) | Farnesyl diphosphate + Isopentenyl diphosphate -> Diphosphate + trans,trans,cis-Geranylgeranyl diphosphate | cytoplasm | 2.5.1.- | B597_RS44740 | -